Exchange/demand reaction in Acinetobacter baumannii AB 2008 15 71
Subsystem of AGORA2 Acinetobacter baumannii AB 2008 15 71, a genome-scale metabolic model of Acinetobacter baumannii AB 2008 15 71, version 2.01. It holds 159 reactions and 105 genes.

reaction | equation | compartment | EC | gene rule | PMID
DM_atp_c_: Demand for ATP, Cytosolic | ATP + H2O -> ADP + H+ + phosphate | cytosol | - | - | -
dreplication: DNA replication | -> DNA replication | cytosol | - | unknown gene and Acinetobacter_baumannii_AB_2008_15_71__.RAST.CDS.1426 and Acinetobacter_baumannii_AB_2008_15_71__.RAST.CDS.1904 and Acinetobacter_baumannii_AB_2008_15_71__.RAST.CDS.1355 and Acinetobacter_baumannii_AB_2008_15_71__.RAST.CDS.143 and Acinetobacter_baumannii_AB_2008_15_71__.RAST.CDS.129 and Acinetobacter_baumannii_AB_2008_15_71__.RAST.CDS.3289 and unknown gene and Acinetobacter_baumannii_AB_2008_15_71__.RAST.CDS.1247 and Acinetobacter_baumannii_AB_2008_15_71__.RAST.CDS.2543 and (Acinetobacter_baumannii_AB_2008_15_71__.RAST.CDS.1137 or Acinetobacter_baumannii_AB_2008_15_71__.RAST.CDS.3354) and Acinetobacter_baumannii_AB_2008_15_71__.RAST.CDS.131 and unknown gene and Acinetobacter_baumannii_AB_2008_15_71__.RAST.CDS.144 and Acinetobacter_baumannii_AB_2008_15_71__.RAST.CDS.166 and Acinetobacter_baumannii_AB_2008_15_71__.RAST.CDS.1506 and Acinetobacter_baumannii_AB_2008_15_71__.RAST.CDS.3506 and unknown gene and Acinetobacter_baumannii_AB_2008_15_71__.RAST.CDS.1901 and Acinetobacter_baumannii_AB_2008_15_71__.RAST.CDS.3400 and unknown gene and Acinetobacter_baumannii_AB_2008_15_71__.RAST.CDS.1902 and Acinetobacter_baumannii_AB_2008_15_71__.RAST.CDS.2091 | -
pbiosynthesis: Protein biosynthesis | -> Protein biosynthesis | cytosol | - | Acinetobacter_baumannii_AB_2008_15_71__.RAST.CDS.2319 and Acinetobacter_baumannii_AB_2008_15_71__.RAST.CDS.1435 and Acinetobacter_baumannii_AB_2008_15_71__.RAST.CDS.2658 and Acinetobacter_baumannii_AB_2008_15_71__.RAST.CDS.523 and Acinetobacter_baumannii_AB_2008_15_71__.RAST.CDS.2333 and Acinetobacter_baumannii_AB_2008_15_71__.RAST.CDS.3172 and Acinetobacter_baumannii_AB_2008_15_71__.RAST.CDS.2478 and Acinetobacter_baumannii_AB_2008_15_71__.RAST.CDS.1436 and Acinetobacter_baumannii_AB_2008_15_71__.RAST.CDS.2321 and Acinetobacter_baumannii_AB_2008_15_71__.RAST.CDS.2306 and Acinetobacter_baumannii_AB_2008_15_71__.RAST.CDS.2317 and unknown gene and Acinetobacter_baumannii_AB_2008_15_71__.RAST.CDS.2322 and Acinetobacter_baumannii_AB_2008_15_71__.RAST.CDS.2700 and Acinetobacter_baumannii_AB_2008_15_71__.RAST.CDS.1914 and Acinetobacter_baumannii_AB_2008_15_71__.RAST.CDS.1347 and Acinetobacter_baumannii_AB_2008_15_71__.RAST.CDS.3385 and Acinetobacter_baumannii_AB_2008_15_71__.RAST.CDS.1276 and Acinetobacter_baumannii_AB_2008_15_71__.RAST.CDS.2324 and Acinetobacter_baumannii_AB_2008_15_71__.RAST.CDS.3065 and Acinetobacter_baumannii_AB_2008_15_71__.RAST.CDS.1491 and Acinetobacter_baumannii_AB_2008_15_71__.RAST.CDS.2314 and Acinetobacter_baumannii_AB_2008_15_71__.RAST.CDS.1193 and Acinetobacter_baumannii_AB_2008_15_71__.RAST.CDS.2480 and Acinetobacter_baumannii_AB_2008_15_71__.RAST.CDS.3061 and Acinetobacter_baumannii_AB_2008_15_71__.RAST.CDS.1900 and Acinetobacter_baumannii_AB_2008_15_71__.RAST.CDS.3171 and Acinetobacter_baumannii_AB_2008_15_71__.RAST.CDS.2330 and Acinetobacter_baumannii_AB_2008_15_71__.RAST.CDS.882 and Acinetobacter_baumannii_AB_2008_15_71__.RAST.CDS.2332 and Acinetobacter_baumannii_AB_2008_15_71__.RAST.CDS.2316 and Acinetobacter_baumannii_AB_2008_15_71__.RAST.CDS.2325 and Acinetobacter_baumannii_AB_2008_15_71__.RAST.CDS.2315 and Acinetobacter_baumannii_AB_2008_15_71__.RAST.CDS.1278 and Acinetobacter_baumannii_AB_2008_15_71__.RAST.CDS.3249 and Acinetobacter_baumannii_AB_2008_15_71__.RAST.CDS.2310 and Acinetobacter_baumannii_AB_2008_15_71__.RAST.CDS.3685 and Acinetobacter_baumannii_AB_2008_15_71__.RAST.CDS.2311 and Acinetobacter_baumannii_AB_2008_15_71__.RAST.CDS.3182 and Acinetobacter_baumannii_AB_2008_15_71__.RAST.CDS.2329 and Acinetobacter_baumannii_AB_2008_15_71__.RAST.CDS.1814 and Acinetobacter_baumannii_AB_2008_15_71__.RAST.CDS.148 and Acinetobacter_baumannii_AB_2008_15_71__.RAST.CDS.2701 and (Acinetobacter_baumannii_AB_2008_15_71__.RAST.CDS.1376 or Acinetobacter_baumannii_AB_2008_15_71__.RAST.CDS.2165) and Acinetobacter_baumannii_AB_2008_15_71__.RAST.CDS.2320 and unknown gene and Acinetobacter_baumannii_AB_2008_15_71__.RAST.CDS.2309 and Acinetobacter_baumannii_AB_2008_15_71__.RAST.CDS.1277 and Acinetobacter_baumannii_AB_2008_15_71__.RAST.CDS.2359 and Acinetobacter_baumannii_AB_2008_15_71__.RAST.CDS.3176 and Acinetobacter_baumannii_AB_2008_15_71__.RAST.CDS.3062 and Acinetobacter_baumannii_AB_2008_15_71__.RAST.CDS.3092 and Acinetobacter_baumannii_AB_2008_15_71__.RAST.CDS.445 and Acinetobacter_baumannii_AB_2008_15_71__.RAST.CDS.110 and Acinetobacter_baumannii_AB_2008_15_71__.RAST.CDS.1032 and Acinetobacter_baumannii_AB_2008_15_71__.RAST.CDS.2313 and Acinetobacter_baumannii_AB_2008_15_71__.RAST.CDS.2331 and Acinetobacter_baumannii_AB_2008_15_71__.RAST.CDS.2318 and Acinetobacter_baumannii_AB_2008_15_71__.RAST.CDS.2239 and Acinetobacter_baumannii_AB_2008_15_71__.RAST.CDS.2327 and Acinetobacter_baumannii_AB_2008_15_71__.RAST.CDS.2238 and Acinetobacter_baumannii_AB_2008_15_71__.RAST.CDS.1194 and Acinetobacter_baumannii_AB_2008_15_71__.RAST.CDS.2357 and Acinetobacter_baumannii_AB_2008_15_71__.RAST.CDS.2358 and Acinetobacter_baumannii_AB_2008_15_71__.RAST.CDS.3164 and Acinetobacter_baumannii_AB_2008_15_71__.RAST.CDS.2326 and Acinetobacter_baumannii_AB_2008_15_71__.RAST.CDS.620 and Acinetobacter_baumannii_AB_2008_15_71__.RAST.CDS.2655 and Acinetobacter_baumannii_AB_2008_15_71__.RAST.CDS.3048 and Acinetobacter_baumannii_AB_2008_15_71__.RAST.CDS.2323 and Acinetobacter_baumannii_AB_2008_15_71__.RAST.CDS.1508 and Acinetobacter_baumannii_AB_2008_15_71__.RAST.CDS.2920 and Acinetobacter_baumannii_AB_2008_15_71__.RAST.CDS.2479 and Acinetobacter_baumannii_AB_2008_15_71__.RAST.CDS.2308 and Acinetobacter_baumannii_AB_2008_15_71__.RAST.CDS.2328 and Acinetobacter_baumannii_AB_2008_15_71__.RAST.CDS.2613 and Acinetobacter_baumannii_AB_2008_15_71__.RAST.CDS.3177 | -
rtranscription: RNA transcription | -> RNA transcription | cytosol | - | Acinetobacter_baumannii_AB_2008_15_71__.RAST.CDS.539 and Acinetobacter_baumannii_AB_2008_15_71__.RAST.CDS.2307 and Acinetobacter_baumannii_AB_2008_15_71__.RAST.CDS.1899 and Acinetobacter_baumannii_AB_2008_15_71__.RAST.CDS.3075 and unknown gene and Acinetobacter_baumannii_AB_2008_15_71__.RAST.CDS.1324 and Acinetobacter_baumannii_AB_2008_15_71__.RAST.CDS.1279 and Acinetobacter_baumannii_AB_2008_15_71__.RAST.CDS.1280 and Acinetobacter_baumannii_AB_2008_15_71__.RAST.CDS.2657 and Acinetobacter_baumannii_AB_2008_15_71__.RAST.CDS.1842 and unknown genes and Acinetobacter_baumannii_AB_2008_15_71__.RAST.CDS.2019 | -
Boundary reactions, cytosol, leaves the system: 4-Hydroxy-benzyl alcohol; 5-deoxyribose; 5-Methylthio-D-ribose; S-Adenosyl-4-methylthio-2-oxobutanoate; Sodium; Biotin; 5-Deoxyadenosine; [ThiS protein].
Boundary reactions, extracellular space, both ways: 2-Hydroxyphenylacetate; 4-Aminobutanoate; 4-hydroxyphenylacetate; 7-Aminoclonazepam; Malonate; L-cysteate(1-); Acetate; Acetoacetate; Acetaldehyde; N-acetyl-D-glucosamine; Adenine; Adenosylcobalamin; 2-Oxoglutarate; D-alanine; L-alanine; L-alanyl-L-aspartate; L-alanyl-L-glutamine; L-alanyl-L-glutamate; L-alanylglycine; L-alanyl-L-histidine; L-alanyl-L-leucine; L-alanyl-L-threonine; Allantoin; 7-Amino Nitrozepam; Arbutin; L-arginine; L-aspartate; (R)-3-hydroxybutyrate; Butyrate; butanesulfonate; calcium(2+); Cob(I)alamin; Cob(II)alamin; Cadmium; L-cysteinylglycine; Chloramphenicol; Choline; Citrate; Chloride; Carbon dioxide; Co2+; cytosine; Cu2+; Cyanate; Clonazepam; ethanesulfonate; Ethanol; Fe2+; Fe3+; Ferrichrome; D-Fructose; Fumarate; D-Galactarate; D-Galactonate; galactitol; D-Glucosamine; glycolaldehyde; D-glucose; D-glucarate(2-); L-glutamate; Glycine; Glycyl-L-asparagine; Glycyl-L-aspartate; glycine betaine; Gly-Cys; Glycyl-L-glutamine; Glycyl-L-glutamate; Glycylleucine; Glycyl-L-methionine; Glycylphenylalanine; Glycylproline; Glycyl-L-tyrosine; proton; Water; Hexadecanoate (n-C16:0); hexanesulfonate; Hg2+; L-histidine; Hypoxanthine; L-isoleucine; Isethionic acid; potassium; D-lactate; L-lactate; L-leucine; L-lysine; L-malate; Maltose; D-Mannose; methanol; D-Methionine; L-methionine; L-methionyl-L-alanine; L-methionine-R-sulfoxide; L-Methionine Sulfoxide; magnesium; Mn2+; D-Mannitol; 3-(n-Morpholino)Propanesulfonic Acid; Menaquinone 8; methanesulfonate; Sodium; Nicotinate; Nitrosochloramphenicol; Ammonium; NMN; Nitrite; Nitrate; Nitrazepam, Benzalin, Neozepam; O2; octadecanoate (n-C18:0); Ornithine; oxalate(2-); phenylacetate; Lead; L-phenylalanine; Protoheme; keto-phenylpyruvate; hydrogenphosphate; Pimelate; (R)-Pantothenate; Diphosphate; L-proline; Riboflavin; Salicin; D-glucitol; D-serine; L-serine; sulfate; Spermidine; Succinate; Sucrose; sulfoacetate; Taurine; Thiamin; Trehalose; L-tryptophan; thiosulfate(2-); tetradecanoate (n-C14:0); L-tyrosine; uracil; L-valine; Xanthine; Zinc.
Boundary reactions, cytosol, both ways: Produced biomass; Sulfur; Thiocarboxy-[ThiS protein].